palmitoleate biosynthesis I (from (5Z)-dodec-5-enoate) in an organism or community that the file does not name
Subsystem of myb71 (jotech/gapseq), a genome-scale metabolic model of an organism or community that the file does not name. It holds 80 reactions and 21 genes.

reaction | equation | compartment | EC | gene rule | PMID
rxn05324_c0: Dodecanoyl-[acyl-carrier protein]:malonyl-CoA C-acyltransferase(decarboxylating, oxoacyl- and enoyl-reducing) | H+ + NADH + (2E)-Dodecenoyl-[acp] -> NAD + Dodecanoyl-ACP | cytosol | 2.3.1.85, 2.3.1.86 | MYb71_1_1340 or MYb71_1_2721 or MYb71_1_309 or MYb71_1_470 or MYb71_1_622 or MYb71_1_947 or MYb71_2_1190 or MYb71_2_772 or MYb71_3_230 | -
rxn05345_c0: dodecanoyl-[acyl-carrier-protein]:malonyl-[acyl-carrier-protein] C-acyltransferase (decarboxylating) | H+ + Dodecanoyl-ACP + Malonyl-acyl-carrierprotein- -> CO2 + 3-oxotetradecanoyl-acp + ACP | cytosol | 2.3.1.179, 2.3.1.41 | MYb71_1_1068 or MYb71_1_1340 or MYb71_1_2722 or MYb71_1_309 or MYb71_1_509 or MYb71_1_622 or MYb71_1_866 or MYb71_1_947 or MYb71_2_1190 or MYb71_2_1919 or MYb71_2_63 or MYb71_2_772 or MYb71_3_230 | -
rxn05342_c0: (3R)-3-Hydroxytetradecanoyl-[acyl-carrier-protein]:NADP+ oxidoreductase | NADP + HMA <-> H+ + NADPH + 3-oxotetradecanoyl-acp | cytosol | 2.3.1.85, 2.3.1.86 | MYb71_1_1340 or MYb71_1_309 or MYb71_1_622 or MYb71_1_947 or MYb71_2_1190 or MYb71_2_772 or MYb71_3_230 | -
rxn06556_c0: Dodecanoyl-[acyl-carrier-protein] hydrolase | H2O + Dodecanoyl-ACP -> H+ + ACP + ddca | cytosol | 3.1.2.21 | MYb71_1_225 or MYb71_1_2509 or MYb71_1_398 or MYb71_2_321 | -
rxn05329_c0: (3R)-3-Hydroxybutanoyl-[acyl-carrier-protein] hydro-lyase | (R)-3-Hydroxybutanoyl-[acyl-carrier protein] -> H2O + But-2-enoyl-[acyl-carrier protein] | cytosol | 4.2.1.59 | MYb71_1_1479 or MYb71_1_2723 | -
rxn05322_c0: Butyryl-[acyl-carrier protein]:malonyl-CoA C-acyltransferase(decarboxylating, oxoacyl- and enoyl-reducing) | H+ + NADH + But-2-enoyl-[acyl-carrier protein] -> NAD + Butyryl-ACP | cytosol | 2.3.1.85, 2.3.1.86 | MYb71_1_1340 or MYb71_1_2721 or MYb71_1_309 or MYb71_1_470 or MYb71_1_622 or MYb71_1_947 or MYb71_2_1190 or MYb71_2_772 or MYb71_3_230 | -
rxn05346_c0: butyryl-[acyl-carrier protein]:malonyl-[acyl-carrier-protein] C-acyltransferase (decarboxylating) | H+ + Butyryl-ACP + Malonyl-acyl-carrierprotein- -> CO2 + 3-Oxohexanoyl-[acp] + ACP | cytosol | 2.3.1.179, 2.3.1.41 | MYb71_1_1068 or MYb71_1_1340 or MYb71_1_2722 or MYb71_1_309 or MYb71_1_509 or MYb71_1_622 or MYb71_1_866 or MYb71_1_947 or MYb71_2_1190 or MYb71_2_1919 or MYb71_2_63 or MYb71_2_772 or MYb71_3_230 | -
rxn05337_c0: (3R)-3-Hydroxyhexanoyl-[acyl-carrier-protein]:NADP+ oxidoreductase | NADP + D-3-Hydroxyhexanoyl-[acp] <-> H+ + NADPH + 3-Oxohexanoyl-[acp] | cytosol | 2.3.1.85, 2.3.1.86 | MYb71_1_1340 or MYb71_1_309 or MYb71_1_622 or MYb71_1_947 or MYb71_2_1190 or MYb71_2_772 or MYb71_3_230 | -
rxn07981_c0: 3-hydroxyacyl-[acyl-carrier-protein] dehydratase (n-C4:0) | (R)-3-Hydroxyacyl-[acyl-carrier protein] <-> H2O + But-2-enoyl-[acyl-carrier protein] | cytosol | 4.2.1.59 | MYb71_1_1479 or MYb71_1_2723 | -
rxn05330_c0: (3R)-3-Hydroxybutanoyl-[acyl-carrier-protein] hydro-lyase | D-3-Hydroxyhexanoyl-[acp] <-> H2O + (2E)-Hexenoyl-[acp] | cytosol | 2.3.1.85, 2.3.1.86 | MYb71_1_1340 or MYb71_1_1479 or MYb71_1_2723 or MYb71_1_309 or MYb71_1_622 or MYb71_1_947 or MYb71_2_1190 or MYb71_2_772 or MYb71_3_230 | -
rxn05326_c0: Hexanoyl-[acyl-carrier protein]:malonyl-CoA C-acyltransferase(decarboxylating, oxoacyl- and enoyl-reducing) | H+ + NADH + (2E)-Hexenoyl-[acp] -> NAD + Hexanoyl-ACP | cytosol | 2.3.1.85, 2.3.1.86 | MYb71_1_1340 or MYb71_1_2721 or MYb71_1_309 or MYb71_1_470 or MYb71_1_622 or MYb71_1_947 or MYb71_2_1190 or MYb71_2_772 or MYb71_3_230 | -
rxn05350_c0: hexanoyl-[acyl-carrier protein]:malonyl-[acyl-carrier-protein] C-acyltransferase (decarboxylating) | H+ + Hexanoyl-ACP + Malonyl-acyl-carrierprotein- -> CO2 + 3-oxooctanoyl-acp + ACP | cytosol | 2.3.1.179, 2.3.1.41 | MYb71_1_1068 or MYb71_1_1340 or MYb71_1_2722 or MYb71_1_309 or MYb71_1_509 or MYb71_1_622 or MYb71_1_866 or MYb71_1_947 or MYb71_2_1190 or MYb71_2_1919 or MYb71_2_63 or MYb71_2_772 or MYb71_3_230 | -
rxn05341_c0: (3R)-3-Hydroxyoctanoyl-[acyl-carrier-protein]:NADP+ oxidoreductase | NADP + (R)-3-Hydroxyoctanoyl-[acyl-carrier protein] <-> H+ + NADPH + 3-oxooctanoyl-acp | cytosol | 2.3.1.85, 2.3.1.86 | MYb71_1_1340 or MYb71_1_309 or MYb71_1_622 or MYb71_1_947 or MYb71_2_1190 or MYb71_2_772 or MYb71_3_230 | -
rxn05332_c0: (3R)-3-Hydroxypalmitoyl-[acyl-carrier-protein] hydro-lyase | R-3-hydroxypalmitoyl-acyl-carrierprotein- <-> H2O + (2E)-Hexadecenoyl-[acp] | cytosol | 2.3.1.85, 2.3.1.86 | MYb71_1_1340 or MYb71_1_1479 or MYb71_1_2723 or MYb71_1_309 or MYb71_1_622 or MYb71_1_947 or MYb71_2_1190 or MYb71_2_772 or MYb71_3_230 | -
rxn05328_c0: Hexadecanoyl-[acyl-carrier protein]:malonyl-CoA C-acyltransferase(decarboxylating, oxoacyl- and enoyl-reducing) | H+ + NADH + (2E)-Hexadecenoyl-[acp] -> NAD + hexadecanoyl-acp | cytosol | 2.3.1.85, 2.3.1.86 | MYb71_1_1340 or MYb71_1_2721 or MYb71_1_309 or MYb71_1_470 or MYb71_1_622 or MYb71_1_947 or MYb71_2_1190 or MYb71_2_772 or MYb71_3_230 | -
rxn08392_c0: trans hexadecenoyl-[acp] reductase | H+ + NADH + (2E)-Hexadecenoyl-[acp] -> NAD + Palmitoyl-ACP | cytosol | 1.3.1.9 | MYb71_1_2721 or MYb71_1_470 | -
rxn08001_c0: 3-oxoacyl-[acyl-carrier-protein] synthase (n-C18:0) | H+ + Malonyl-acyl-carrierprotein- + Palmitoyl-ACP -> CO2 + ACP + 3-Oxooctadecanoyl-[acyl-carrier protein] | cytosol | 2.3.1.179, 2.3.1.41 | MYb71_1_1068 or MYb71_1_2722 or MYb71_1_509 or MYb71_2_63 | -
rxn07992_c0: 3-oxoacyl-[acyl-carrier-protein] reductase (n-C18:0) | H+ + NADPH + 3-Oxooctadecanoyl-[acyl-carrier protein] <-> NADP + R-3-Hydroxyoctadecanoyl-acyl-carrierprotein- | cytosol | 1.1.1.100 | - | -
rxn07979_c0: 3-hydroxyacyl-[acyl-carrier-protein] dehydratase (n-C18:0) | R-3-Hydroxyoctadecanoyl-acyl-carrierprotein- -> H2O + trans-octadec-2-enoyl-[acyl-carrier protein] | cytosol | 4.2.1.59 | MYb71_1_1479 or MYb71_1_2723 | -
rxn05334_c0: (3R)-3-Hydroxybutanoyl-[acyl-carrier-protein] hydro-lyase | (R)-3-Hydroxyoctanoyl-[acyl-carrier protein] -> H2O + (2E)-Octenoyl-[acp] | cytosol | 2.3.1.85, 2.3.1.86 | MYb71_1_1340 or MYb71_1_1479 or MYb71_1_2723 or MYb71_1_309 or MYb71_1_622 or MYb71_1_947 or MYb71_2_1190 or MYb71_2_772 or MYb71_3_230 | -
rxn05325_c0: Octanoyl-[acyl-carrier protein]:malonyl-CoA C-acyltransferase(decarboxylating, oxoacyl- and enoyl-reducing) | H+ + NADH + (2E)-Octenoyl-[acp] -> NAD + Octanoyl-ACP | cytosol | 2.3.1.85, 2.3.1.86 | MYb71_1_1340 or MYb71_1_2721 or MYb71_1_309 or MYb71_1_470 or MYb71_1_622 or MYb71_1_947 or MYb71_2_1190 or MYb71_2_772 or MYb71_3_230 | -
rxn05343_c0: Octanoyl-[acyl-carrier protein]:malonyl-[acyl-carrier-protein] C-acyltransferase (decarboxylating) | H+ + Octanoyl-ACP + Malonyl-acyl-carrierprotein- -> CO2 + 3-oxodecanoyl-acp + ACP | cytosol | 2.3.1.179, 2.3.1.41 | MYb71_1_1068 or MYb71_1_1340 or MYb71_1_2722 or MYb71_1_309 or MYb71_1_509 or MYb71_1_622 or MYb71_1_866 or MYb71_1_947 or MYb71_2_1190 or MYb71_2_1919 or MYb71_2_63 or MYb71_2_772 or MYb71_3_230 | -
rxn05338_c0: (3R)-3-Hydroxydecanoyl-[acyl-carrier-protein]:NADP+ oxidoreductase | H+ + NADPH + 3-oxodecanoyl-acp -> NADP + (R)-3-Hydroxydecanoyl-[acyl-carrier protein] | cytosol | 2.3.1.85, 2.3.1.86 | MYb71_1_1340 or MYb71_1_309 or MYb71_1_622 or MYb71_1_947 or MYb71_2_1190 or MYb71_2_772 or MYb71_3_230 | -
rxn05333_c0: (3R)-3-Hydroxybutanoyl-[acyl-carrier-protein] hydro-lyase | (R)-3-Hydroxydecanoyl-[acyl-carrier protein] <-> H2O + (2E)-Decenoyl-[acp] | cytosol | 2.3.1.85, 2.3.1.86 | MYb71_1_1340 or MYb71_1_1479 or MYb71_1_2723 or MYb71_1_309 or MYb71_1_622 or MYb71_1_947 or MYb71_2_1190 or MYb71_2_772 or MYb71_3_230 | -
rxn05327_c0: Decanoyl-[acyl-carrier protein]:malonyl-CoA C-acyltransferase(decarboxylating, oxoacyl- and enoyl-reducing) | H+ + NADH + (2E)-Decenoyl-[acp] -> NAD + Decanoyl-ACP | cytosol | 2.3.1.85, 2.3.1.86 | MYb71_1_1340 or MYb71_1_2721 or MYb71_1_309 or MYb71_1_470 or MYb71_1_622 or MYb71_1_947 or MYb71_2_1190 or MYb71_2_772 or MYb71_3_230 | -
rxn05348_c0: Decanoyl-[acyl-carrier protein]:malonyl-[acyl-carrier-protein] C-acyltransferase (decarboxylating) | H+ + Decanoyl-ACP + Malonyl-acyl-carrierprotein- -> CO2 + 3-oxododecanoyl-acp + ACP | cytosol | 2.3.1.179, 2.3.1.41 | MYb71_1_1068 or MYb71_1_1340 or MYb71_1_2722 or MYb71_1_309 or MYb71_1_509 or MYb71_1_622 or MYb71_1_866 or MYb71_1_947 or MYb71_2_1190 or MYb71_2_1919 or MYb71_2_63 or MYb71_2_772 or MYb71_3_230 | -
rxn05340_c0: (3R)-3-Hydroxydodecanoyl-[acyl-carrier-protein]:NADP+ oxidoreductase | NADP + D-3-Hydroxydodecanoyl-[acp] <-> H+ + NADPH + 3-oxododecanoyl-acp | cytosol | 2.3.1.85, 2.3.1.86 | MYb71_1_1340 or MYb71_1_309 or MYb71_1_622 or MYb71_1_947 or MYb71_2_1190 or MYb71_2_772 or MYb71_3_230 | -
rxn08433_c0: fatty-acyl-ACP hydrolase | H2O + Decanoyl-ACP -> H+ + ACP + Decanoate | cytosol | 3.1.2.14 | - | -
rxn08438_c0: fatty-acyl-ACP hydrolase | H2O + Octanoyl-ACP -> H+ + ACP + octanoate | cytosol | 3.1.2.14 | - | -
rxn05335_c0: (3R)-3-Hydroxypalmitoyl-[acyl-carrier-protein] hydro-lyase | HMA <-> H2O + (2E)-Tetradecenoyl-[acp] | cytosol | 2.3.1.85, 2.3.1.86 | MYb71_1_1340 or MYb71_1_1479 or MYb71_1_2723 or MYb71_1_309 or MYb71_1_622 or MYb71_1_947 or MYb71_2_1190 or MYb71_2_772 or MYb71_3_230 | -
rxn05323_c0: Tetradecanoyl-[acyl-carrier protein]:malonyl-CoA C-acyltransferase(decarboxylating, oxoacyl- and enoyl-reducing) | H+ + NADH + (2E)-Tetradecenoyl-[acp] -> NAD + Myristoyl-ACP | cytosol | 2.3.1.85, 2.3.1.86 | MYb71_1_1340 or MYb71_1_2721 or MYb71_1_309 or MYb71_1_470 or MYb71_1_622 or MYb71_1_947 or MYb71_2_1190 or MYb71_2_772 or MYb71_3_230 | -
rxn05344_c0: Tetradecanoyl-[acyl-carrier protein]:malonyl-[acyl-carrier-protein] C-acyltransferase (decarboxylating) | H+ + Myristoyl-ACP + Malonyl-acyl-carrierprotein- -> CO2 + 3-oxohexadecanoyl-acp + ACP | cytosol | 2.3.1.179, 2.3.1.41 | MYb71_1_1068 or MYb71_1_1340 or MYb71_1_2722 or MYb71_1_309 or MYb71_1_509 or MYb71_1_622 or MYb71_1_866 or MYb71_1_947 or MYb71_2_1190 or MYb71_2_1919 or MYb71_2_63 or MYb71_2_772 or MYb71_3_230 | -
rxn05336_c0: (3R)-3-Hydroxypalmitoyl-[acyl-carrier-protein]:NADP+ oxidoreductase | NADP + R-3-hydroxypalmitoyl-acyl-carrierprotein- <-> H+ + NADPH + 3-oxohexadecanoyl-acp | cytosol | 2.3.1.85, 2.3.1.86 | MYb71_1_1340 or MYb71_1_309 or MYb71_1_622 or MYb71_1_947 or MYb71_2_1190 or MYb71_2_772 or MYb71_3_230 | -
rxn08434_c0: fatty-acyl-ACP hydrolase | H2O + Myristoyl-ACP -> H+ + ACP + Myristic acid | cytosol | 3.1.2.14 | - | -
rxn05339_c0: (3R)-3-Hydroxybutanoyl-[acyl-carrier protein]:NADP+ oxidoreductase | NADP + (R)-3-Hydroxybutanoyl-[acyl-carrier protein] <-> H+ + NADPH + Acetoacetyl-ACP | cytosol | 2.3.1.85, 2.3.1.86 | MYb71_1_1340 or MYb71_1_309 or MYb71_1_622 or MYb71_1_947 or MYb71_2_1190 or MYb71_2_772 or MYb71_3_230 | -
rxn05347_c0: Acyl-[acyl-carrier-protein]:malonyl-[acyl-carrier-protein] C-acyltransferase (decarboxylating) | H+ + Malonyl-acyl-carrierprotein- + Acetyl-ACP -> CO2 + Acetoacetyl-ACP + ACP | cytosol | 2.3.1.179, 2.3.1.41 | MYb71_1_1068 or MYb71_1_1340 or MYb71_1_2722 or MYb71_1_309 or MYb71_1_509 or MYb71_1_622 or MYb71_1_866 or MYb71_1_947 or MYb71_2_1190 or MYb71_2_1919 or MYb71_2_63 or MYb71_2_772 or MYb71_3_230 | -
rxn05360_c0: 4-methyl-3-oxo-hexanoyl-ACP:NADP+ oxidoreductase | H+ + NADPH + 4-methyl-3-oxo-hexanoyl-ACP <-> NADP + 4-methyl-3-hydroxy-hexanoyl-ACP | cytosol | 1.1.1.100 | - | -
rxn05364_c0: 6-methyl-3-oxo-octanoyl-ACP:NADP+ oxidoreductase | H+ + NADPH + 6-methyl-3-oxo-octanoyl-ACP <-> NADP + 6-methyl-3-hydroxy-octanoyl-ACP | cytosol | 1.1.1.100 | - | -
rxn05368_c0: 8-methyl-3-oxo-decanoyl-ACP:NADP+ oxidoreductase | H+ + NADPH + 8-methyl-3-oxo-decanoyl-ACP <-> NADP + 8-methyl-3-hydroxy-decanoyl-ACP | cytosol | 1.1.1.100 | - | -
rxn05372_c0: 10-methyl-3-oxo-dodecanoyl-ACP:NADP+ oxidoreductase | H+ + NADPH + 10-methyl-3-oxo-dodecanoyl-ACP <-> NADP + 10-methyl-3-hydroxy-dodecanoyl-ACP | cytosol | 1.1.1.100 | - | -
rxn05376_c0: 12-methyl-3-oxo-tetra-decanoyl-ACP:NADP+ oxidoreductase | H+ + NADPH + 12-methyl-3-oxo-tetra-decanoyl-ACP <-> NADP + 12-methyl-3-hydroxy-tetra-decanoyl-ACP | cytosol | 1.1.1.100 | - | -
rxn05380_c0: 14-methyl-3-oxo-hexa-decanoyl-ACP:NADP+ oxidoreductase | H+ + NADPH + 14-methyl-3-oxo-hexa-decanoyl-ACP <-> NADP + 14-methyl-3-hydroxy-hexa-decanoyl-ACP | cytosol | 1.1.1.100 | - | -
rxn05385_c0: 5-methyl-3-oxo-hexanoyl-ACP:NADP+ oxidoreductase | H+ + NADPH + 5-methyl-3-oxo-hexanoyl-ACP <-> NADP + 5-methyl-3-hydroxy-hexanoyl-ACP | cytosol | 1.1.1.100 | - | -
rxn05389_c0: 7-methyl-3-oxo-octanoyl-ACP:NADP+ oxidoreductase | H+ + NADPH + 7-methyl-3-oxo-octanoyl-ACP <-> NADP + 7-methyl-3-hydroxy-octanoyl-ACP | cytosol | 1.1.1.100 | - | -
rxn05393_c0: 9-methyl-3-oxo-decanoyl-ACP:NADP+ oxidoreductase | H+ + NADPH + 9-methyl-3-oxo-decanoyl-ACP <-> NADP + 9-methyl-3-hydroxy-decanoyl-ACP | cytosol | 1.1.1.100 | - | -
rxn05397_c0: 11-methyl-3-oxo-dodecanoyl-ACP:NADP+ oxidoreductase | H+ + NADPH + 11-methyl-3-oxo-dodecanoyl-ACP <-> NADP + 11-methyl-3-hydroxy-dodecanoyl-ACP | cytosol | 1.1.1.100 | - | -
rxn05401_c0: 13-methyl-3-oxo-tetra-decanoyl-ACP:NADP+ oxidoreductase | H+ + NADPH + 13-methyl-3-oxo-tetra-decanoyl-ACP <-> NADP + 13-methyl-3-hydroxy-tetra-decanoyl-ACP | cytosol | 1.1.1.100 | - | -
rxn05405_c0: 15-methyl-3-oxo-hexa-decanoyl-ACP:NADP+ oxidoreductase | H+ + NADPH + 15-methyl-3-oxo-hexa-decanoyl-ACP <-> NADP + 15-methyl-3-hydroxy-hexa-decanoyl-ACP | cytosol | 1.1.1.100 | - | -
rxn05410_c0: 4-methyl-3-oxo-pentanoyl-ACP:NADP+ oxidoreductase | H+ + NADPH + 4-methyl-3-oxo-pentanoyl-ACP <-> NADP + 4-methyl-3-hydroxy-pentanoyl-ACP | cytosol | 1.1.1.100 | - | -
rxn05414_c0: 6-methyl-3-oxo-heptanoyl-ACP:NADP+ oxidoreductase | H+ + NADPH + 6-methyl-3-oxo-heptanoyl-ACP <-> NADP + 6-methyl-3-hydroxy-heptanoyl-ACP | cytosol | 1.1.1.100 | - | -
rxn05418_c0: 8-methyl-3-oxo-nonanoyl-ACP:NADP+ oxidoreductase | H+ + NADPH + 8-methyl-3-oxo-nonanoyl-ACP <-> NADP + 8-methyl-3-hydroxy-nonanoyl-ACP | cytosol | 1.1.1.100 | - | -
rxn05422_c0: 10-methyl-3-oxo-undecanoyl-ACP:NADP+ oxidoreductase | H+ + NADPH + 10-methyl-3-oxo-undecanoyl-ACP <-> NADP + 10-methyl-3-hydroxy-undecanoyl-ACP | cytosol | 1.1.1.100 | - | -
rxn05426_c0: 12-methyl-3-oxo-tridecanoyl-ACP:NADP+ oxidoreductase | H+ + NADPH + 12-methyl-3-oxo-tridecanoyl-ACP <-> NADP + 12-methyl-3-hydroxy-tridecanoyl-ACP | cytosol | 1.1.1.100 | - | -
rxn05430_c0: 14-methyl-3-oxo-pentadecanoyl-ACP:NADP+ oxidoreductase | H+ + NADPH + 14-methyl-3-oxo-pentadecanoyl-ACP <-> NADP + 14-methyl-3-hydroxy-pentadecanoyl-ACP | cytosol | 1.1.1.100 | - | -
rxn05461_c0: 3-Hydroxyoctodecanoyl-ACP:NADP+ oxidoreductase | H+ + NADPH + 3-Oxooctodecanoyl-ACP <-> NADP + 3-Hydroxyoctodecanoyl-ACP | cytosol | 1.1.1.100 | - | -
rxn05994_c0: acyl-[acyl-carrier-protein]:NAD+ oxidoreductase | H+ + NADH + trans-2,3-Dehydroacyl-[acyl-carrier protein] -> NAD + Acyl-[acyl-carrier protein] | cytosol | 1.3.1.9 | MYb71_1_2721 or MYb71_1_470 | -
rxn06698_c0: (3R)-3-Hydroxypalmitoyl-[acyl-carrier protein] hydro-lyase | R-3-hydroxypalmitoyl-acyl-carrierprotein- <-> H2O + 2-Hexadecenoyl-[acyl-carrier protein] | cytosol | 4.2.1.59 | MYb71_1_1479 or MYb71_1_2723 | -
rxn07579_c0: rxn07579 | H+ + NADH + (2E)-Octadecenoyl-[acp] -> NAD + Stearoyl-[acyl-carrier protein] | cytosol | 1.3.1.9 | MYb71_1_2721 or MYb71_1_470 | -
rxn07997_c0: 3-oxoacyl-[acyl-carrier-protein] synthase (n-C12:1) | H+ + Malonyl-acyl-carrierprotein- + cis-dec-3-enoyl-[acyl-carrier protein] -> CO2 + ACP + 3-oxo-cis-dodec-5-enoyl-[acyl-carrier protein] | cytosol | 2.3.1.179, 2.3.1.41 | MYb71_1_1068 or MYb71_1_2722 or MYb71_1_509 or MYb71_2_63 | -
rxn07987_c0: 3-oxoacyl-[acyl-carrier-protein] reductase (n-C12:1) | H+ + NADPH + 3-oxo-cis-dodec-5-enoyl-[acyl-carrier protein] <-> NADP + (R)-3-hydroxy-cis-dodec-5-enoyl-[acyl-carrier protein] | cytosol | 1.1.1.100 | - | -
rxn07976_c0: 3-hydroxyacyl-[acyl-carrier-protein] dehydratase (n-C12:1) | (R)-3-hydroxy-cis-dodec-5-enoyl-[acyl-carrier protein] -> H2O + trans-3-cis-5-dodecenoyl-[acyl-carrier protein] | cytosol | 4.2.1.59 | MYb71_1_1479 or MYb71_1_2723 | -
rxn08386_c0: enoyl-[acyl-carrier-protein] reductase (NADH) (n-C12:1) | H+ + NADH + trans-3-cis-5-dodecenoyl-[acyl-carrier protein] <-> NAD + cis-dodec-5-enoyl-[acyl-carrier protein] | cytosol | 1.3.1.9 | MYb71_1_2721 or MYb71_1_470 | -
rxn07998_c0: 3-oxoacyl-[acyl-carrier-protein] synthase (n-C14:1) | H+ + Malonyl-acyl-carrierprotein- + cis-dodec-5-enoyl-[acyl-carrier protein] -> CO2 + ACP + 3-oxo-cis-myristol-7-eoyl-[acyl-carrier protein] | cytosol | 2.3.1.179, 2.3.1.41 | MYb71_1_1068 or MYb71_1_2722 or MYb71_1_509 or MYb71_2_63 | -
rxn07989_c0: 3-oxoacyl-[acyl-carrier-protein] reductase (n-C14:1) | H+ + NADPH + 3-oxo-cis-myristol-7-eoyl-[acyl-carrier protein] <-> NADP + (R)-3-hydroxy-cis-myristol-7-eoyl-[acyl-carrier protein] | cytosol | 1.1.1.100 | - | -
rxn07977_c0: 3-hydroxyacyl-[acyl-carrier-protein] dehydratase (n-C14:1) | (R)-3-hydroxy-cis-myristol-7-eoyl-[acyl-carrier protein] -> H2O + trans-3-cis-7-myristoleoyl-[acyl-carrier protein] | cytosol | 4.2.1.59 | MYb71_1_1479 or MYb71_1_2723 | -
rxn08390_c0: enoyl-[acyl-carrier-protein] reductase (NADH) (n-C14:1) | H+ + NADH + trans-3-cis-7-myristoleoyl-[acyl-carrier protein] <-> NAD + Tetradecenoyl-ACP | cytosol | 1.3.1.9 | MYb71_1_2721 or MYb71_1_470 | -
rxn08000_c0: 3-oxoacyl-[acyl-carrier-protein] synthase (n-C16:1) | H+ + Malonyl-acyl-carrierprotein- + Tetradecenoyl-ACP -> CO2 + ACP + 3-oxo-cis-palm-9-eoyl-[acyl-carrier protein] | cytosol | 2.3.1.179, 2.3.1.41 | MYb71_1_1068 or MYb71_1_2722 or MYb71_1_509 or MYb71_2_63 | -
rxn07991_c0: 3-oxoacyl-[acyl-carrier-protein] reductase (n-C16:1) | H+ + NADPH + 3-oxo-cis-palm-9-eoyl-[acyl-carrier protein] <-> NADP + (R)-3-hydroxy-cis-palm-9-eoyl-[acyl-carrier protein] | cytosol | 1.1.1.100 | - | -
rxn07978_c0: 3-hydroxyacyl-[acyl-carrier-protein] dehydratase (n-C16:1) | (R)-3-hydroxy-cis-palm-9-eoyl-[acyl-carrier protein] -> H2O + trans-3-cis-9-palmitoleoyl-[acyl-carrier protein] | cytosol | 4.2.1.59 | MYb71_1_1479 or MYb71_1_2723 | -
rxn08394_c0: enoyl-[acyl-carrier-protein] reductase (NADH) (n-C16:1) | H+ + NADH + trans-3-cis-9-palmitoleoyl-[acyl-carrier protein] <-> NAD + Hexadecenoyl-ACP | cytosol | 1.3.1.9 | MYb71_1_2721 or MYb71_1_470 | -
rxn08002_c0: 3-oxoacyl-[acyl-carrier-protein] synthase (n-C18:1) | H+ + Malonyl-acyl-carrierprotein- + Hexadecenoyl-ACP -> CO2 + ACP + 3-oxo-cis-vacc-11-enoyl-[acyl-carrier protein] | cytosol | 2.3.1.179, 2.3.1.41 | MYb71_1_1068 or MYb71_1_2722 or MYb71_1_509 or MYb71_2_63 | -
rxn07993_c0: 3-oxoacyl-[acyl-carrier-protein] reductase (n-C18:1) | H+ + NADPH + 3-oxo-cis-vacc-11-enoyl-[acyl-carrier protein] <-> NADP + (R)-3-hydroxy-cis-vacc-11-enoyl-[acyl-carrier protein] | cytosol | 1.1.1.100 | - | -
rxn07980_c0: 3-hydroxyacyl-[acyl-carrier-protein] dehydratase (n-C18:1) | (R)-3-hydroxy-cis-vacc-11-enoyl-[acyl-carrier protein] -> H2O + trans-3-cis-11-vacceoyl-[acyl-carrier protein] | cytosol | 4.2.1.59 | MYb71_1_1479 or MYb71_1_2723 | -
rxn08398_c0: enoyl-[acyl-carrier-protein] reductase (NADH) (n-C18:1) | H+ + NADH + trans-3-cis-11-vacceoyl-[acyl-carrier protein] <-> NAD + Octadecenoyl-ACP | cytosol | 1.3.1.9 | MYb71_1_2721 or MYb71_1_470 | -
rxn09456_c0: fatty-acyl-ACP hydrolase | H2O + Octadecanoyl-ACP -> H+ + ACP + ocdca | cytosol | 3.1.2.14 | - | -
rxn13667_c0: b-ketoacyl synthetase (Iso-C14:0) | 12 H+ + 8 NADPH + 4 Malonyl-acyl-carrierprotein- + Iso-C6:0 ACP -> 4 H2O + 4 CO2 + 8 NADP + 4 ACP + Iso-C14:0 ACP | cytosol | 2.3.1.179, 2.3.1.41 | MYb71_1_1068 or MYb71_1_2722 or MYb71_1_509 or MYb71_2_63 | -
rxn13668_c0: b-ketoacyl synthetase (Iso-C15:0) | 12 H+ + 8 NADPH + 4 Malonyl-acyl-carrierprotein- + Iso-C7:0 ACP -> 4 H2O + 4 CO2 + 8 NADP + 4 ACP + iso-C15:0 ACP | cytosol | 2.3.1.179, 2.3.1.41 | MYb71_1_1068 or MYb71_1_2722 or MYb71_1_509 or MYb71_2_63 | -
rxn13669_c0: b-ketoacyl synthetase (C15:0) | 15 H+ + 10 NADPH + 5 Malonyl-acyl-carrierprotein- + Fatty Acid (n-C5:0 ACP) -> 5 H2O + 5 CO2 + 10 NADP + 5 ACP + pentadecanoyl-ACP (n-C15:0ACP) | cytosol | 2.3.1.179, 2.3.1.41 | MYb71_1_1068 or MYb71_1_2722 or MYb71_1_509 or MYb71_2_63 | -
rxn13671_c0: b-ketoacyl synthetase (Iso-C16:0) | 15 H+ + 10 NADPH + 5 Malonyl-acyl-carrierprotein- + Iso-C6:0 ACP -> 5 H2O + 5 CO2 + 10 NADP + 5 ACP + Iso-C16:0 ACP | cytosol | 2.3.1.179, 2.3.1.41 | MYb71_1_1068 or MYb71_1_2722 or MYb71_1_509 or MYb71_2_63 | -
rxn13673_c0: b-ketoacyl synthetase (C17:0) | 18 H+ + 12 NADPH + 6 Malonyl-acyl-carrierprotein- + Fatty Acid (n-C5:0 ACP) -> 6 H2O + 6 CO2 + 12 NADP + 6 ACP + heptadecanoyl-ACP (n-C17:0ACP) | cytosol | 2.3.1.179, 2.3.1.41 | MYb71_1_1068 or MYb71_1_2722 or MYb71_1_509 or MYb71_2_63 | -

Genes: MYb71_1_1340, MYb71_1_2721, MYb71_1_309, MYb71_1_470, MYb71_1_622, MYb71_1_947, MYb71_2_1190, MYb71_2_772, MYb71_3_230, MYb71_1_1479, MYb71_1_2723, MYb71_1_1068, MYb71_1_2722, MYb71_1_509, MYb71_1_866, MYb71_2_1919, MYb71_2_63, MYb71_1_225, MYb71_1_2509, MYb71_1_398, MYb71_2_321